Path2Models BMID000000140379: Atrazine degradation
Organism: Bacillus subtilis (strain BSn5)
1 reaction and 6 genes.
The model assigns no subsystems; reactions are grouped by the KEGG pathway of their KEGG reaction, so a group may be only a fragment of its pathway. Arrows are two-way because the pipeline did not curate directions.

- 2 H(+) + urea + H2O <-> CO(2) + 2 NH4(+) in the intracellular. Urea amidohydrolase (EC 3.5.1.5), encoded by BSn5_09260 or BSn5_09265 or BSn5_09270 or MetaCyc_GHCY_1871_MONOMER or MetaCyc_GHCY_1870_MONOMER or MetaCyc_GHCY_1872_MONOMER. KEGG R00131.